1376.123 (emmamglass/ProbioticsAndWomensHealth): Glycine, serine and threonine metabolism
Organism: Aerococcus urinae
18 reactions and 21 genes.
The model file names no subsystems; reactions are grouped by the subsystem or pathway that their identifiers have in BiGG, VMH, KEGG or MetaCyc, so a group may be only a fragment of its pathway.
The model names genes by KEGG entries, such as aun:AWM73_03545. These are probably homologs, not this organism's own genes.

1. Phosphoglycerate Dehydrogenase, EC 1.1.1.95
   3-Phosphoglycerate + NAD <=> 3-Phosphonooxypyruvate + NADH + H+  (cytosol)
   Genes: aun:AWM73_03545 or aun:AWM73_06380

2. 3Php Transaminase, EC 2.6.1.52
   phosphoserine + 2-Oxoglutarate <=> L-Glutamate + 3-Phosphonooxypyruvate  (cytosol)
   Genes: aun:AWM73_03540

3. Glycine Transaminase, EC 2.6.1.4, 2.6.1.44
   L-Glutamate + Glyoxalate <=> 2-Oxoglutarate + Glycine  (cytosol)
   Genes: pcl:Pcal_1612

4. 5,10-Methylenetetrahydrofolate:glycine hydroxymethyltransferase, EC 2.1.2.1
   L-Serine + Tetrahydrofolate <=> H2O + Glycine + 5-10-Methylenetetrahydrofolate  (cytosol)
   Genes: aun:AWM73_03670

5. Serine--Glyoxylate Aminotransferase, EC 2.6.1.45
   Glyoxalate + L-Serine <=> Glycine + Hydroxypyruvate  (cytosol)
   Genes: pcl:Pcal_1612

6. D-Glycerate Dehydrogenase, EC 1.1.1.79, 1.1.1.81
   Glycerate + NADP <=> Hydroxypyruvate + NADPH + H+  (cytosol)
   Genes: bpf:BpOF4_16080

7. D-Glycerate Dehydrogenase, EC 1.1.1.26, 1.1.1.29, 1.1.1.81
   NAD + Glycerate <=> NADH + H+ + Hydroxypyruvate  (cytosol)
   Genes: bpf:BpOF4_16080

8. Serine--Pyruvate Aminotransferase, EC 2.6.1.51
   Pyruvate + L-Serine <=> L-Alanine + Hydroxypyruvate  (cytosol)
   Genes: pcl:Pcal_1612

9. Tryptophan Synthase, EC 4.2.1.20
   L-Serine + Indoleglycerol phosphate <=> H2O + L-Tryptophan + Glyceraldehyde3-phosphate  (cytosol)
   Genes: aun:AWM73_08975 or aun:AWM73_00615 or aun:AWM73_00620

10. R09800, EC 3.5.4.44
   Ectoine + H2O <=> (2S)-2-acetamido-4-aminobutanoate  (cytosol)
   Genes: bbev:BBEV_1548 or lmd:METH_14375

11. Creatine amidinohydrolase, EC 3.5.3.3
   Creatine + H2O => Urea + Sarcosine  (cytosol)
   Genes: salo:EF888_19755

12. dihydrolipoylprotein:NAD+ oxidoreductase, EC 1.8.1.4
   Dihydrolipolprotein + NAD <=> Lipoylprotein + NADH + H+  (cytosol)
   Genes: aun:AWM73_08790 or aun:AWM73_01945 or aun:AWM73_02335

13. ATP:L-homoserine O-phosphotransferase, EC 2.7.1.39
   ATP + L-Homoserine => O-Phospho-L-homoserine + ADP + H+  (cytosol)
   Genes: aun:AWM73_02745

14. O-Phospho-L-homoserine phospho-lyase (adding water), EC 4.2.3.1, 4.2.99.2
   H2O + O-Phospho-L-homoserine => L-Threonine + Phosphate  (cytosol)
   Genes: aun:AWM73_01915

15. Homoserine Dehydrogenase, EC 1.1.1.3
   NAD + L-Homoserine <=> NADH + H+ + L-Aspartate4-semialdehyde  (cytosol)
   Genes: aun:AWM73_02740

16. Aspartate-Semialdehyde Dehydrogenase, EC 1.2.1.11
   NADPH + 4-Phospho-L-aspartate + H+ <=> NADP + L-Aspartate4-semialdehyde + Phosphate  (cytosol)
   Genes: kci:CKCE_0405 or aun:AWM73_02075

17. Homoserine Dehydrogenase, EC 1.1.1.3
   NADP + L-Homoserine <=> NADPH + H+ + L-Aspartate4-semialdehyde  (cytosol)
   Genes: aun:AWM73_02740

18. Aspartate Kinase, EC 2.7.2.4
   ATP + L-Aspartate <=> ADP + 4-Phospho-L-aspartate  (cytosol)
   Genes: aun:AWM73_03850

Genes: kci:CKCE_0405, aun:AWM73_02075, aun:AWM73_03545, aun:AWM73_06380, bpf:BpOF4_16080, aun:AWM73_08975, aun:AWM73_00615, aun:AWM73_00620, aun:AWM73_03670, pcl:Pcal_1612, bbev:BBEV_1548, lmd:METH_14375, salo:EF888_19755, aun:AWM73_08790, aun:AWM73_01945, aun:AWM73_02335, aun:AWM73_03540, aun:AWM73_02745, aun:AWM73_02740, aun:AWM73_03850, aun:AWM73_01915